Vitamin B6 metabolism - Streptococcus salivarius JIM8777
KEGG pathway stj00750
Organism: Streptococcus salivarius JIM8777 (Prokaryotes > Bacteria > Bacilli > Streptococcus)
Genes are placed on KEGG's reference pathway by orthology. The organism may not use every step.
Only part of this genome's gene assignments is listed here.
Class: Metabolism > Metabolism of cofactors and vitamins

Reactions
  2-Oxo-3-hydroxy-4-phosphobutanoate <=> O-Phospho-4-hydroxy-L-threonine. O-Phospho-4-hydroxy-L-threonine + 2-Oxoglutarate <=> 2-Oxo-3-hydroxy-4-phosphobutanoate + L-Glutamate (R05085, EC 2.6.1.52). Catalysed by phosphoserine aminotransferase: serC (SALIVA_1577).
  D-Ribose 5-phosphate + D-Glyceraldehyde 3-phosphate + L-Glutamine => Pyridoxal phosphate. D-Ribose 5-phosphate + D-Glyceraldehyde 3-phosphate + L-Glutamine <=> Pyridoxal phosphate + L-Glutamate + 3 H2O + Orthophosphate (R10089, EC 4.3.3.6). Catalysed by pyridoxal 5'-phosphate synthase pdxS subunit: pdxS (SALIVA_1439); pyridoxal 5'-phosphate synthase pdxT subunit: pdxT (SALIVA_1438).
  O-Phospho-4-hydroxy-L-threonine => 4-Hydroxy-L-threonine. O-Phospho-4-hydroxy-L-threonine + H2O <=> 4-Hydroxy-L-threonine + Orthophosphate (R05086, EC 4.2.3.1). Catalysed by threonine synthase: thrc (SALIVA_1946).
  Pyridoxal => Pyridoxal phosphate. ATP + Pyridoxal <=> ADP + Pyridoxal phosphate (R00174, EC 2.7.1.35). Catalysed by pyridoxine kinase: thiD (SALIVA_0136), pdxK (SALIVA_1279).
  Pyridoxine => Pyridoxine phosphate. ATP + Pyridoxine <=> ADP + Pyridoxine phosphate (R01909, EC 2.7.1.35). Catalysed by pyridoxine kinase: thiD, pdxK.
  Pyridoxamine => Pyridoxamine phosphate. ATP + Pyridoxamine <=> ADP + Pyridoxamine phosphate (R02493, EC 2.7.1.35). Catalysed by pyridoxine kinase: thiD, pdxK.

Modules complete in this genome
  Pyridoxal phosphate biosynthesis, R5P + glyceraldehyde-3P + glutamine => pyridoxal-P (M00916)
